Cardiolipin Biosynthesis CL(18:1(9Z)/16:1(9Z)/18:4(6Z,9Z,12Z,15Z)/18:2(9Z,12Z)) (SMP0214308)

Organism: Homo sapiens
Category: Metabolite Pathway / Metabolic

Description
Cardiolipin (CL) is an important component of the inner mitochondrial membrane where it constitutes about 20% of the total lipid composition. It is essential for the optimal function of numerous enzymes that are involved in mitochondrial energy metabolism (Wikipedia). Cardiolipin biosynthesis occurs mainly in the mitochondria, but there also exists an alternative synthesis route for CDP-diacylglycerol that takes place in the endoplasmic reticulum. This second route may supplement this pathway. All membrane-localized enzymes are coloured dark green in the image. First, dihydroxyacetone phosphate (or glycerone phosphate) from glycolysis is used by the cytosolic enzyme glycerol-3-phosphate dehydrogenase [NAD(+)] to synthesize sn-glycerol 3-phosphate. Second, the mitochondrial outer membrane enzyme glycerol-3-phosphate acyltransferase esterifies an acyl-group to the sn-1 position of sn-glycerol 3-phosphate to form 1-acyl-sn-glycerol 3-phosphate (lysophosphatidic acid or LPA). Third, the enzyme 1-acyl-sn-glycerol-3-phosphate acyltransferase converts LPA into phosphatidic acid (PA or 1,2-diacyl-sn-glycerol 3-phosphate) by esterifying an acyl-group to the sn-2 position of the glycerol backbone. PA is then transferred to the inner mitochondrial membrane to continue cardiolipin synthesis. Fourth, magnesium-dependent phosphatidate cytidylyltransferase catalyzes the conversion of PA into CDP-diacylglycerol. Fifth, CDP-diacylglycerol--glycerol-3-phosphate 3-phosphatidyltransferase synthesizes phosphatidylglycerophosphate (PGP). Sixth, phosphatidylglycerophosphatase and protein-tyrosine phosphatase dephosphorylates PGP to form phosphatidylglycerol (PG). Last, cardiolipin synthase catalyzes the synthesis of cardiolipin by transferring a phosphatidyl group from a second CDP-diacylglycerol to PG. It requires a divalent metal cation cofactor.

Proteins
Glycerol-3-phosphate dehydrogenase [NAD(+)], cytoplasmic (GPD1, P21695); 1-Acyl-sn-glycerol-3-phosphate acyltransferase epsilon (AGPAT5, Q9NUQ2); Phosphatidate cytidylyltransferase 2 (CDS2, O95674); CDP-diacylglycerol--glycerol-3-phosphate 3-phosphatidyltransferase, mitochondrial (PGS1, Q32NB8); Phosphatidylglycerophosphatase and protein-tyrosine phosphatase 1 (PTPMT1, Q8WUK0); Cardiolipin synthase (CRLS1, Q9UJA2); Glycerol-3-phosphate acyltransferase

Genes in the diagram
GPAM

Metabolites
CDP-DG(18:1(9Z)/16:1(9Z)); Coenzyme A; Cytidine monophosphate; Cytidine triphosphate; Dihydroxyacetone phosphate; Glycerol 3-phosphate; Hydrogen Ion; LysoPA(18:1(9Z)/0:0); NAD; NADH; Oleoyl-CoA; PA(18:1(9Z)/16:1(9Z)); Palmitoleyl-CoA; PG(16:0/16:0); PGP(18:1(9Z)/16:1(9Z)); Phosphate; Pyrophosphate; Water

Reactions among these elements
1. Dihydroxyacetone phosphate + NADH => Glycerol 3-phosphate + NAD; catalyst: Glycerol-3-phosphate dehydrogenase [NAD(+)], cytoplasmic (GPD1)
2. Oleoyl-CoA + Glycerol 3-phosphate => Coenzyme A + LysoPA(18:1(9Z)/0:0); catalyst: Glycerol-3-phosphate acyltransferase (GPAM), glycerol-3-phosphate acyltransferase
3. LysoPA(18:1(9Z)/0:0) + Palmitoleyl-CoA => PA(18:1(9Z)/16:1(9Z)) + Coenzyme A; catalyst: 1-Acyl-sn-glycerol-3-phosphate acyltransferase epsilon (AGPAT5)
4. Cytidine triphosphate + PA(18:1(9Z)/16:1(9Z)) => Pyrophosphate + CDP-DG(18:1(9Z)/16:1(9Z)); catalyst: Phosphatidate cytidylyltransferase 2 (CDS2)
5. CDP-DG(18:1(9Z)/16:1(9Z)) + Glycerol 3-phosphate => PGP(18:1(9Z)/16:1(9Z)) + Cytidine monophosphate; catalyst: CDP-diacylglycerol--glycerol-3-phosphate 3-phosphatidyltransferase, mitochondrial (PGS1)

References
PMID 16678169, PMID 21173190, PMID 22409430, PMID 16460752, PMID 24549054, PMID 7772607, PMID 14702039, PMID 17974005